One subsystem of AGORA2 Proteus mirabilis WGLW6, a genome-scale metabolic model of Proteus mirabilis WGLW6, version 2.01: 6 reactions and 12 genes.
Reactions are grouped by the subsystem they have in other AGORA2 strains.

1. 2-dehydro-3-deoxy-6-phosphogalactonate aldolase, EC 4.1.2.21
   2-Dehydro-3-deoxy-D-galactonate 6-phosphate ⇌ Glyceraldehyde 3-phosphate + Pyruvate  (cytoplasm)
   Genes: HMPREF1311_RS15660

2. Tagatose-bisphosphate aldolase, EC 4.1.2.40
   D-Tagatose 1,6-biphosphate ⇌ Dihydroxyacetone phosphate + Glyceraldehyde 3-phosphate  (cytoplasm)
   Genes: HMPREF1311_RS10165

3. Galactokinase, EC 2.7.1.6
   ATP + D-Galactose → ADP + D-galactopyranose 1-phosphate + H+  (cytoplasm)
   Genes: WP_004248506.1 or HMPREF1311_RS09395

4. Galactose-1-Phosphate Uridylyltransferase, EC 2.7.7.10, 2.7.7.64
   D-galactopyranose 1-phosphate + H+ + UTP ⇌ Diphosphate + UDP-D-galactose(2-)  (cytoplasm)
   Genes: WP_004243985.1 or HMPREF1311_RS09400

5. UDPglucose 4-Epimerase, EC 5.1.3.2
   UDPglucose ⇌ UDP-D-galactose(2-)  (cytoplasm)
   Genes: HMPREF1311_RS09405 or WP_004248507.1

6. UTP-Glucose-1-Phosphate Uridylyltransferase, EC 2.7.7.9
   D-Glucose 1-phosphate + H+ + UTP ⇌ Diphosphate + UDPglucose  (cytoplasm)
   Genes: WP_004243251.1 or HMPREF1311_RS18210 or HMPREF1311_RS07170 or WP_004249792.1

Subsystem: Galactose metabolism